One subsystem of GCF_900176115_Pa (hariszaf/metabolic_toy_model), a genome-scale metabolic model of an organism or community that the file does not name: 3 reactions and 3 genes.
The model file names no subsystems; reactions are grouped by the subsystem or pathway that their identifiers have in BiGG, VMH, KEGG or MetaCyc, so a group may be only a fragment of its pathway.

1. Nicotinate-mononucleotide adenylyltransferase, EC 6.3.5.1
   ATP + Deamino-NAD+ + L-Glutamine + H2O -> AMP + L-Glutamate + H+ + Nicotinamide adenine dinucleotide + Diphosphate  (cytosol)
   Genes: NZ_FWWR01000011_1_212

2. Purine nucleoside phosphorylase, EC 2.4.2.1
   Phosphate + N Ribosylnicotinamide <-> H+ + Nicotinamide + Alpha-D-Ribose 1-phosphate  (cytosol)
   Genes: NZ_FWWR01000009_1_103 or NZ_FWWR01000009_1_366

3. Nucleotide phosphatase, EC 2.4.2.1
   H+ + Nicotinate + Alpha-D-Ribose 1-phosphate -> Nicotinate D-ribonucleoside + Phosphate  (cytosol)
   Genes: NZ_FWWR01000009_1_103

Subsystem: NAD Metabolism